Glycolysis / Gluconeogenesis in an organism or community that the file does not name
Subsystem of GCF_015550705.1 (pascalaldo/bigg_models_data), a genome-scale metabolic model of an organism or community that the file does not name. It holds 25 reactions and 39 genes.
The model file names no subsystems; reactions are grouped by the subsystem or pathway that their identifiers have in BiGG, VMH, KEGG or MetaCyc, so a group may be only a fragment of its pathway.

- H2O + Salicin 6-phosphate <-> 2-(Hydroxymethyl)phenol + D-Glucose 6-phosphate in the cytosol. 6-phospho-beta-glucosidase (EC 3.2.1.86), encoded by CLOINNGCF_015550705_21770. MetaNetX MNXR95104.
- D-Glucose 6-phosphate + H2O -> D-Glucose + Phosphate in the cytosol. Glucose-6-phosphate phosphatase (EC 3.1.3.58, 3.1.3.9), encoded by CLOINNGCF_015550705_00200 or CLOINNGCF_015550705_04830 or CLOINNGCF_015550705_14510 or CLOINNGCF_015550705_18995. Rhea 16689, 16690; KEGG R00303; MetaNetX MNXR99912.
- D-Glucose (glc__bD_c) <-> D-Glucose (glc__D_c) in the cytosol. Aldose 1-epimerase (glucose), encoded by CLOINNGCF_015550705_04225. MetaNetX MNXR138465.
- Alpha D-glucose <-> D-Glucose in the cytosol. GalMr_2, encoded by CLOINNGCF_015550705_07990.
- ATP + D-Glucose -> ADP + D-Glucose 6-phosphate + H+ in the cytosol. Hexokinase (D-glucose:ATP) (EC 2.7.1.1, 2.7.1.2), encoded by CLOINNGCF_015550705_12435 or CLOINNGCF_015550705_14445. Rhea 17825, 17826; KEGG R00299; MetaNetX MNXR100612.
- D-Glucose 6-phosphate <-> D-Fructose 6-phosphate in the cytosol. Glucose-6-phosphate isomerase (EC 5.3.1.9), encoded by CLOINNGCF_015550705_04005 or CLOINNGCF_015550705_12905. MetaNetX MNXR102535.
- Beta D glucose 6 phosphate <-> D-Fructose 6-phosphate in the cytosol. Glucose 6 phosphate isomerase (EC 5.3.1.9), encoded by CLOINNGCF_015550705_12905. KEGG R03321; MetaNetX MNXR99910.
- ATP + D-Fructose 6-phosphate -> ADP + D-Fructose 1,6-bisphosphate + H+ in the cytosol. Phosphofructokinase (EC 2.7.1.11), encoded by CLOINNGCF_015550705_02105 or CLOINNGCF_015550705_14380. Rhea 16109, 16110; MetaNetX MNXR102507.
- D-Fructose 1,6-bisphosphate <-> Dihydroxyacetone phosphate + Glyceraldehyde 3-phosphate in the cytosol. Fructose-bisphosphate aldolase (EC 4.1.2.13), encoded by CLOINNGCF_015550705_05845 or CLOINNGCF_015550705_09880 or CLOINNGCF_015550705_10140 or CLOINNGCF_015550705_10195 or CLOINNGCF_015550705_19920 or CLOINNGCF_015550705_21585 or CLOINNGCF_015550705_21755 or CLOINNGCF_015550705_21910. Rhea 14729, 14730; KEGG R01068; MetaNetX MNXR99459.
- Dihydroxyacetone phosphate <-> Glyceraldehyde 3-phosphate in the cytosol. Triose-phosphate isomerase (EC 5.3.1.1), encoded by CLOINNGCF_015550705_16620 or CLOINNGCF_015550705_16625. Rhea 18585, 18586; KEGG R01015; MetaNetX MNXR104918.
- Glyceraldehyde 3-phosphate + Nicotinamide adenine dinucleotide + Phosphate <-> 3-Phospho-D-glyceroyl phosphate + H+ + Nicotinamide adenine dinucleotide - reduced in the cytosol. Glyceraldehyde-3-phosphate dehydrogenase (EC 1.2.1.12, 1.2.1.59), encoded by CLOINNGCF_015550705_16425. Rhea 10300, 10301; KEGG R01061; MetaNetX MNXR100040.
- 3-Phospho-D-glyceroyl phosphate + H+ + Nicotinamide adenine dinucleotide phosphate - reduced -> Glyceraldehyde 3-phosphate + Nicotinamide adenine dinucleotide phosphate + Phosphate in the cytosol. Glyceraldehyde-3-phosphate dehydrogenase (NAD(P)+) (phosphorylating) (EC 1.2.1.13, 1.2.1.59), encoded by CLOINNGCF_015550705_16425. Rhea 10296, 10297; KEGG R01063; MetaNetX MNXR100041.
- 3-Phospho-D-glycerate + ATP <-> 3-Phospho-D-glyceroyl phosphate + ADP in the cytosol. Phosphoglycerate kinase (EC 2.7.2.3), encoded by CLOINNGCF_015550705_16625. Rhea 14801, 14802; KEGG R01512; MetaNetX MNXR102538.
- D-Fructose 1,6-bisphosphate + H2O -> D-Fructose 6-phosphate + Phosphate in the cytosol. Fructose-bisphosphatase (EC 3.1.3.11), encoded by CLOINNGCF_015550705_08015. Rhea 11064, 11065; MetaNetX MNXR99465.
- Alpha-D-glucose 6 phosphate <-> D-Fructose 6-phosphate in the cytosol. Glucose-6-phosphateisomerase,glycosome, encoded by CLOINNGCF_015550705_12905.
- D-Glycerate 2-phosphate <-> H2O + Phosphoenolpyruvate in the cytosol. Enolase (EC 4.2.1.11), encoded by CLOINNGCF_015550705_14665. Rhea 10164, 10165; KEGG R00658; MetaNetX MNXR97932.
- ADP + H+ + Phosphoenolpyruvate -> ATP + Pyruvate in the cytosol. Pyruvate kinase (EC 2.7.1.40), encoded by CLOINNGCF_015550705_14385 or CLOINNGCF_015550705_17315. Rhea 18157, 18158; KEGG R00200; MetaNetX MNXR103371.
- L-Lactate + Nicotinamide adenine dinucleotide <-> H+ + Nicotinamide adenine dinucleotide - reduced + Pyruvate in the cytosol. L-lactate dehydrogenase (EC 1.1.1.27), encoded by CLOINNGCF_015550705_01925. Rhea 23444, 23445; KEGG R00703; MetaNetX MNXR101040.
- Coenzyme A + 2 Oxidized ferredoxin + Pyruvate -> Acetyl-CoA + CO2 + 2 Reduced ferredoxin + H+ in the cytosol. Pyruvate-ferredoxin oxidoreductase (EC 1.2.7.1, 1.2.7.11), encoded by CLOINNGCF_015550705_08115. KEGG R01196; MetaNetX MNXR103066.
- D-Glucose 1-phosphate + H2O -> D-Glucose + Phosphate in the cytosol. Glucose-1-phosphatase (EC 3.1.3.10), encoded by CLOINNGCF_015550705_00200 or CLOINNGCF_015550705_08015 or CLOINNGCF_015550705_20860. Rhea 19933, 19934; KEGG R00304; MetaNetX MNXR99844.
- ATP + D-Glucose 1-phosphate + H+ -> ADPglucose + Diphosphate in the cytosol. Glucose-1-phosphate adenylyltransferase (EC 2.7.7.27), encoded by CLOINNGCF_015550705_01120 or CLOINNGCF_015550705_09755 or CLOINNGCF_015550705_09760 or (CLOINNGCF_015550705_09755 and CLOINNGCF_015550705_09760). Rhea 12120, 12121; KEGG R00948; MetaNetX MNXR100243.
- ATP + Alpha D-glucose -> ADP + Alpha-D-glucose 6 phosphate + H+ in the cytosol. Glucokinase/hexokinase (glc-A), encoded by CLOINNGCF_015550705_12435.
- D-Glycerate 2-phosphate <-> 3-Phospho-D-glycerate in the cytosol. Phosphoglycerate mutase (EC 5.4.2.1, 5.4.2.11, 5.4.2.12), encoded by CLOINNGCF_015550705_12475 or CLOINNGCF_015550705_13695 or CLOINNGCF_015550705_19240 or CLOINNGCF_015550705_21635. Rhea 15901, 15902; KEGG R01518; MetaNetX MNXR102547.
- Glycogen C6H10O5 -> Branching glycogen in the cytosol. 1,4-alpha-glucan branching enzyme (glycogen -> bglycogen) (EC 2.4.1.18), encoded by CLOINNGCF_015550705_16145. MetaNetX MNXR100155.
- Branching glycogen -> Glycogen C6H10O5 in the cytosol. Glycogen debranching enzyme (bglycogen -> glycogen) (EC 2.4.1.18), no gene assigned. MetaNetX MNXR100155.

Genes: CLOINNGCF_015550705_21770, CLOINNGCF_015550705_14665, CLOINNGCF_015550705_05845, CLOINNGCF_015550705_09880, CLOINNGCF_015550705_10140, CLOINNGCF_015550705_10195, CLOINNGCF_015550705_19920, CLOINNGCF_015550705_21585, CLOINNGCF_015550705_21755, CLOINNGCF_015550705_21910, CLOINNGCF_015550705_08015, CLOINNGCF_015550705_00200, CLOINNGCF_015550705_20860, CLOINNGCF_015550705_12905, CLOINNGCF_015550705_04830, CLOINNGCF_015550705_14510, CLOINNGCF_015550705_18995, CLOINNGCF_015550705_04225, CLOINNGCF_015550705_16425, CLOINNGCF_015550705_16145, CLOINNGCF_015550705_01120, CLOINNGCF_015550705_09755, CLOINNGCF_015550705_09760, CLOINNGCF_015550705_12435, CLOINNGCF_015550705_07990, CLOINNGCF_015550705_14445, CLOINNGCF_015550705_01925, CLOINNGCF_015550705_02105, CLOINNGCF_015550705_14380, CLOINNGCF_015550705_04005, CLOINNGCF_015550705_16625, CLOINNGCF_015550705_12475, CLOINNGCF_015550705_13695, CLOINNGCF_015550705_19240, CLOINNGCF_015550705_21635, CLOINNGCF_015550705_08115, CLOINNGCF_015550705_14385, CLOINNGCF_015550705_17315, CLOINNGCF_015550705_16620